HeartModel (csbl/Jenior_RIPTiDe_2020): Lysine metabolism
Organism: Homo sapiens
8 reactions and 8 genes.

- 2-oxoadipate + lipoamide -> CO2 + S-glutaryldihydrolipoamide in the mitochondrion. RCR10318 (EC 1.2.4.2), encoded by DLD and DLST and (OGDH or OGDHL).
- CoA + S-glutaryldihydrolipoamide -> dihydrolipoamide + glutaryl-CoA in the mitochondrion. RCR14333 (EC 2.3.1.61), encoded by DLST.
- 2-oxoadipate + CoA + NAD+ -> CO2 + glutaryl-CoA + H+ + NADH in the mitochondrion. RCR11332 (EC 1.2.4.2), encoded by DLD and DLST and (OGDH or OGDHL).
- 2-aminoadipate 6-semialdehyde + H2O + NAD+ -> H+ + L-2-aminoadipate + NADH in the mitochondrion. RCR10527 (EC 1.2.1.31), encoded by ALDH7A1. PMID 15865210.
- 2-oxoadipate + glutamate <-> AKG + L-2-aminoadipate in the mitochondrion. RCR11334 (EC 2.6.1.39), encoded by AADAT.
- AKG + H+ + lysine + NADPH -> H2O + NADP+ + saccharopine in the mitochondrion. RCR11333 (EC 1.5.1.8), encoded by AASS.
- H2O + NAD+ + saccharopine -> 2-aminoadipate 6-semialdehyde + glutamate + H+ + NADH in the mitochondrion. RCR11335 (EC 1.5.1.9), encoded by AASS or SCCPDH.
- H2O + NADP+ + saccharopine -> 2-aminoadipate 6-semialdehyde + glutamate + H+ + NADPH in the mitochondrion. RCR11336 (EC 1.5.1.10), encoded by AASS.

Genes: DLD, DLST, OGDH, OGDHL, ALDH7A1, AASS, AADAT, SCCPDH